Selenoamino acid metabolism in Salmonella enterica subsp enterica serovar Agona str 48 E 08
Subsystem of AGORA2 Salmonella enterica subsp enterica serovar Agona str 48 E 08, a genome-scale metabolic model of Salmonella enterica subsp enterica serovar Agona str 48 E 08, version 2.01. It holds 3 reactions and 4 genes.

1. Se-Adenosylselenohomocysteine Hydrolase, EC 3.3.1.1
   Water + Se-Adenosylselenohomocysteine → Adenosine + Selenohomocysteine  (cytosol)
   Genes: WP_001007164.1

2. Selenophosphate Synthase, EC 2.7.9.3
   ATP + Water + Selenide → AMP + hydrogenphosphate + Selenophosphate  (cytosol)
   Genes: SA48_RS21150 or WP_000434528.1

3. selenocysteine synthase, EC 2.9.1.1
   Selenophosphate + L-Seryl-tRNA(Sec) → proton + hydrogenphosphate + L-Selenocysteinyl-tRNA(Sec)  (cytosol)
   Genes: WP_000933973.1

Genes: WP_001007164.1, WP_000933973.1, SA48_RS21150, WP_000434528.1